A KEGG organism pathway
Organism: Staphylococcus lutrae (Prokaryotes > Bacteria > Bacilli > Staphylococcus)
Derived from the reference map by orthology, which does not show that the pathway is active here.

Reactions
- 2-Hydroxymuconate <=> gamma-Oxalocrotonate (R03966, EC 5.3.2.6). Catalysed by 4-oxalocrotonate tautomerase: B5P37_11025.
- Acetaldehyde => Acetyl-CoA. Acetaldehyde + CoA + NAD+ <=> Acetyl-CoA + NADH + H+ (R00228, EC 1.2.1.10). Catalysed by acetaldehyde dehydrogenase / alcohol dehydrogenase: B5P37_05620.
- 2-Hydroxy-5-methyl-cis,cis-muconate <=> 2-Oxo-5-methyl-cis-muconate (R05389, EC 5.3.2.6). Catalysed by 4-oxalocrotonate tautomerase: B5P37_11025.
- 1-Hydroxymethylnaphthalene => 1-Naphthaldehyde. 1-Hydroxymethylnaphthalene + NAD+ <=> 1-Naphthaldehyde + NADH + H+ (R06917, EC 1.1.1.1). Catalysed by acetaldehyde dehydrogenase / alcohol dehydrogenase: B5P37_05620.
- (2-Naphthyl)methanol => 2-Naphthaldehyde. (2-Naphthyl)methanol + NAD+ <=> 2-Naphthaldehyde + NADH + H+ (R06927, EC 1.1.1.1). Catalysed by acetaldehyde dehydrogenase / alcohol dehydrogenase: B5P37_05620.

The pathway described above: Degradation of aromatic compounds - Staphylococcus lutrae
KEGG pathway slz01220
Class: Pathway map

Microorganisms are known to be capable of degrading diverse chemical substances including man-made chemicals in the environment that are mostly aromatic compounds. This diagram illustrates combination patterns of reaction modules for biodegradation of aromatic compounds, consisting of three main types of ring dihydroxylation modules, followed by meta- or ortho-cleavage modules, together with an optional preprocessing module for converting methyl group to carboxyl group on the aromatic ring.
